Glycosaminoglycan degradation in Streptococcus suis (strain SC84)
Subsystem of Path2Models BMID000000140899, a genome-scale metabolic model of Streptococcus suis (strain SC84). It holds 3 reactions and 2 genes.
The model assigns no subsystems; reactions are grouped by the KEGG pathway of their KEGG reaction, so a group may be only a fragment of its pathway. Arrows are two-way because the pipeline did not curate directions.

1. R07809_c (MNXR17571_i), EC 3.2.1.52
   H2O + MNXM9280 <-> N-acetyl-D-galactosamine + MNXM9325  (intracellular)
   Genes: SSUSC84_0561
   KEGG R07809

2. R07810_c (MNXR17572_i), EC 3.2.1.52
   H2O + MNXM7904 <-> N-acetyl-D-galactosamine + MNXM9325  (intracellular)
   Genes: SSUSC84_0561
   KEGG R07810

3. MNXR17580_i, EC 3.2.1.31
   H2O + MNXM9339 <-> D-glucopyranuronate + MNXM9322  (intracellular)
   Genes: SSUSC84_1044
   KEGG R07818